sbicolor_plastidial_model_duplicated (samseaver/omic_amn_mm): Arginine and proline metabolism
Organism: an organism or community that the file does not name
21 reactions and 11 genes.
The model file names no subsystems; reactions are grouped by the subsystem or pathway that their identifiers have in BiGG, VMH, KEGG or MetaCyc, so a group may be only a fragment of its pathway.

1. L-Arginine amidinohydrolase, EC 3.5.3.1
   L-Arginine + H2O -> Ornithine + Urea  (d0)
   Genes: Sobic.006G004500

2. Carbamoyl-phosphate:L-ornithine carbamoyltransferase, EC 2.1.3.3
   Ornithine + Carbamoylphosphate -> Citrulline + Phosphate + H+  (d0)
   Genes: Sobic.004G268100

3. Carbamoyl-phosphate:L-ornithine carbamoyltransferase, EC 2.1.3.3
   Citrulline + Phosphate + H+ -> Ornithine + Carbamoylphosphate  (d0)

4. N2-Acetyl-L-ornithine:L-glutamate N-acetyltransferase, EC 2.3.1.35
   Ornithine + N-Acetyl-L-glutamate -> N-Acetylornithine + L-Glutamate  (d0)

5. ATP:L-glutamate 5-phosphotransferase, EC 2.7.2.11
   ATP + L-Glutamate -> L-Glutamyl 5-phosphate + ADP  (d0)
   Genes: Sobic.003G356000 or Sobic.009G160100

6. ATP:L-glutamate 5-phosphotransferase, EC 2.7.2.11
   L-Glutamyl 5-phosphate + ADP -> ATP + L-Glutamate  (d0)

7. Acetyl-CoA:L-glutamate N-acetyltransferase, EC 2.3.1.1
   Acetyl-CoA + L-Glutamate -> N-Acetyl-L-glutamate + CoA + H+  (d0)
   Genes: Sobic.002G356200 or Sobic.001G325700 or Sobic.001G416700

8. ATP:N-acetyl-L-glutamate 5-phosphotransferase, EC 2.7.2.8
   ATP + N-Acetyl-L-glutamate -> n-acetylglutamyl-phosphate + ADP  (d0)
   Genes: Sobic.006G170200 or Sobic.004G295400

9. ATP:N-acetyl-L-glutamate 5-phosphotransferase, EC 2.7.2.8
   n-acetylglutamyl-phosphate + ADP -> ATP + N-Acetyl-L-glutamate  (d0)

10. N-Acetyl-L-glutamate-5-semialdehyde:NADP+ 5-oxidoreductase, EC 1.2.1.38
   NADPH + H+ + n-acetylglutamyl-phosphate -> NADP + Phosphate + 2-Acetamido-5-oxopentanoate  (d0)

11. N-Acetyl-L-glutamate-5-semialdehyde:NADP+ 5-oxidoreductase, EC 1.2.1.38
   NADP + Phosphate + 2-Acetamido-5-oxopentanoate -> NADPH + H+ + n-acetylglutamyl-phosphate  (d0)

12. N2-Acetyl-L-ornithine:2-oxoglutarate aminotransferase, EC 2.6.1.11
   2-Acetamido-5-oxopentanoate + L-Glutamate -> 2-Oxoglutarate + N-Acetylornithine  (d0)

13. N2-Acetyl-L-ornithine:2-oxoglutarate aminotransferase, EC 2.6.1.11
   2-Oxoglutarate + N-Acetylornithine -> 2-Acetamido-5-oxopentanoate + L-Glutamate  (d0)
   Genes: Sobic.009G029700

14. N2-Acetyl-L-ornithine:L-glutamate N-acetyltransferase, EC 2.3.1.35
   N-Acetylornithine + L-Glutamate -> Ornithine + N-Acetyl-L-glutamate  (d0)
   Genes: Sobic.001G416700

15. L-Glutamate-5-semialdehyde:NADP+ 5-oxidoreductase (phosphorylationg), EC 1.2.1.41
   NADPH + H+ + L-Glutamyl 5-phosphate -> L-Glutamate5-semialdehyde + NADP + Phosphate  (d0)

16. L-Glutamate-5-semialdehyde:NADP+ 5-oxidoreductase (phosphorylationg), EC 1.2.1.41
   L-Glutamate5-semialdehyde + NADP + Phosphate -> NADPH + H+ + L-Glutamyl 5-phosphate  (d0)
   Genes: Sobic.003G356000 or Sobic.009G160100

17. L-glutamate 5-semialdehyde dehydratase (spontaneous)
   L-Glutamate5-semialdehyde -> H2O + H+ + 1-Pyrroline-5-carboxylate  (d0)

18. L-Proline:NAD+ 5-oxidoreductase, EC 1.5.1.2
   1-Pyrroline-5-carboxylate + NADH + 2 H+ -> L-Proline + NAD  (d0)

19. L-Proline:NAD+ 5-oxidoreductase, EC 1.5.1.2
   L-Proline + NAD -> 1-Pyrroline-5-carboxylate + NADH + 2 H+  (d0)
   Genes: Sobic.003G424300

20. L-Proline:NADP+ 5-oxidoreductase, EC 1.5.1.2
   NADPH + 2 H+ + 1-Pyrroline-5-carboxylate -> NADP + L-Proline  (d0)

21. L-Proline:NADP+ 5-oxidoreductase, EC 1.5.1.2
   NADP + L-Proline -> NADPH + 2 H+ + 1-Pyrroline-5-carboxylate  (d0)
   Genes: Sobic.003G424300